# Ubiquinone and other terpenoid-quinone biosynthesis - Cupriavidus sp. ISTL7
KEGG pathway cupr00130
Organism: Cupriavidus sp. ISTL7 (Prokaryotes > Bacteria > Betaproteobacteria > Cupriavidus)
Derived from the reference map by orthology, which does not show that the pathway is active here.
Only part of this genome's gene assignments is listed here.
Class: Metabolism > Metabolism of cofactors and vitamins

Reactions:
  2-Methoxy-6-all-trans-polyprenyl-1,4-benzoquinol => 5-Methoxy-2-methyl-3-(all-trans-polyprenyl)benzene-1,4-diol. S-Adenosyl-L-methionine + 2-Methoxy-6-all-trans-polyprenyl-1,4-benzoquinol <=> S-Adenosyl-L-homocysteine + 5-Methoxy-2-methyl-3-(all-trans-polyprenyl)benzene-1,4-diol (R09737, EC 2.1.1.201). Catalysed by demethylmenaquinone methyltransferase / 2-methoxy-6-polyprenyl-1,4-benzoquinol methylase: ubiE (IC580_01965).
  Demethylmenaquinol => Menaquinol. Demethylmenaquinol + S-Adenosyl-L-methionine <=> Menaquinol + S-Adenosyl-L-homocysteine (R09736, EC 2.1.1.163). Catalysed by demethylmenaquinone methyltransferase / 2-methoxy-6-polyprenyl-1,4-benzoquinol methylase: ubiE.
  4-Hydroxy-3-polyprenylbenzoate => 2-Polyprenylphenol. 2-Polyprenylphenol + CO2 <=> 4-Hydroxy-3-polyprenylbenzoate (R04985, EC 4.1.1.98). Catalysed by 4-hydroxy-3-polyprenylbenzoate decarboxylase: ubiD (IC580_02885).
  2-Polyprenyl-6-hydroxyphenol => 2-Polyprenyl-6-methoxyphenol. 2-Polyprenyl-6-hydroxyphenol + S-Adenosyl-L-methionine <=> 2-Polyprenyl-6-methoxyphenol + S-Adenosyl-L-homocysteine (R08769, EC 2.1.1.222). Catalysed by 2-polyprenyl-6-hydroxyphenyl methylase / 3-demethylubiquinone-9 3-methyltransferase: ubiG (IC580_03565).
  3-Demethylubiquinol => Ubiquinol. S-Adenosyl-L-methionine + 3-Demethylubiquinol <=> S-Adenosyl-L-homocysteine + Ubiquinol (R12657, EC 2.1.1.64). Catalysed by 2-polyprenyl-6-hydroxyphenyl methylase / 3-demethylubiquinone-9 3-methyltransferase: ubiG.
  Phylloquinone => Phylloquinol. Phylloquinone + NADH + H+ <=> Phylloquinol + NAD+ (R03816, EC 1.6.5.2). Catalysed by NAD(P)H dehydrogenase (quinone): wrbA (IC580_05305).
  Menaquinone => Menaquinol. Menaquinone + H+ + NADH <=> Menaquinol + NAD+ (R02964, EC 1.6.5.2). Catalysed by NAD(P)H dehydrogenase (quinone): wrbA.
  4-Hydroxybenzoyl-CoA => 4-Hydroxybenzoate. 4-Hydroxybenzoyl-CoA + H2O <=> 4-Hydroxybenzoate + CoA (R01301, EC 3.1.2.23). Catalysed by 4-hydroxybenzoyl-CoA thioesterase: IC580_09245.
  2-Polyprenyl-6-methoxy-1,4-benzoquinone + S-Adenosyl-L-methionine <=> 2-Polyprenyl-3-methyl-6-methoxy-1,4-benzoquinone + S-Adenosyl-L-homocysteine (R08774). Catalysed by demethylmenaquinone methyltransferase / 2-methoxy-6-polyprenyl-1,4-benzoquinol methylase: ubiE.
